207340.11 (emmamglass/ProbioticsAndWomensHealth): One carbon pool by folate
Organism: Roseomonas mucosa
9 reactions and 13 genes.
The model file names no subsystems; reactions are grouped by the subsystem or pathway that their identifiers have in BiGG, VMH, KEGG or MetaCyc, so a group may be only a fragment of its pathway.
Gene identifiers with a prefix, such as lpil:LIP_0154, appear to be sequence matches in KEGG and can belong to other species.

1. 5-Formyltetrahydrofolate Cyclo-Ligase (rxn32228_c), EC 6.3.3.2
   5-Formyltetrahydrofolate + ATP → 5-10-Methenyltetrahydrofolate + ADP + Phosphate  (cytosol)
   Genes: lpil:LIP_0154 or rmuc:FOB66_12670

2. Methenyltetrahydrofolate Cyclohydrolase (rxn35246_c), EC 3.5.4.9
   10-Formyltetrahydrofolate + H+ ⇌ H2O + 5-10-Methenyltetrahydrofolate  (cytosol)
   Genes: rmuc:FOB66_18710 or boo:E2K80_11760

3. Methylenetetrahydrofolate Dehydrogenase (Nadp+) (rxn32777_c), EC 1.5.1.5
   NADPH + 5-10-Methenyltetrahydrofolate ⇌ NADP + 5-10-Methylenetetrahydrofolate  (cytosol)
   Genes: rmuc:FOB66_18710 or boo:E2K80_11760

4. 5-Methyltetrahydrofolate:Nad+ Oxidoreductase (rxn35346_c), EC 1.5.1.20
   NADH + H+ + 5-10-Methylenetetrahydrofolate ⇌ NAD + 5-Methyltetrahydrofolate  (cytosol)
   Genes: bbar:RHAL1_02630 or rmuc:FOB66_15090

5. 5,10-methylenetetrahydrofolate reductase (FADH)-(NADP) (rxn31870_c), EC 1.5.1.20
   NADPH + H+ + 5-10-Methylenetetrahydrofolate ⇌ NADP + 5-Methyltetrahydrofolate  (cytosol)
   Genes: bbar:RHAL1_02630 or rmuc:FOB66_15090

6. N2-Formyl-N1-(5-phospho-D-ribosyl)glycinamide formyltransferase (rxn35343_c), EC 2.1.2.2
   2 H+ + Tetrahydrofolate + N-Formyl-GAR ⇌ GAR + H2O + 5-10-Methenyltetrahydrofolate  (cytosol)
   Genes: ros:CTJ15_12765

7. RXN-6321 (rxn24149_c), EC 2.1.2.10
   H+ + 5-Formyltetrahydrofolate → H2O + 5-10-Methenyltetrahydrofolate  (cytosol)
   Genes: rmuc:FOB66_16485 or mmas:MYMAC_006077

8. Formate--Tetrahydrofolate Ligase (rxn31923_c), EC 6.3.4.3
   ATP + Formate + Tetrahydrofolate ⇌ ADP + Phosphate + 10-Formyltetrahydrofolate  (cytosol)
   Genes: rmuc:FOB66_06135

9. 10-Formyltetrahydrofolate:L-methionyl-tRNA N-formyltransferase (rxn30128_c), EC 2.1.2.9
   L-Methionyl-tRNA + 10-Formyltetrahydrofolate ⇌ N-Formylmethionyl-tRNA + H+ + Tetrahydrofolate  (cytosol)
   Genes: tmr:Tmar_0918 or exm:U719_10860 or rmuc:FOB66_09165